MetaCyc:photorespiration I in an organism or community that the file does not name
Subsystem of Model Exported from COBRA Toolbox (emilpaulitz/PCM), a genome-scale metabolic model of an organism or community that the file does not name. It holds 3 reactions and 11 genes.

1. RuBisCO (RBO_h), EC 4.1.1.39
   O2, oxygen + Ribulose 1,5-bisphosphate + 3 rubisco carboxylation/oxygenation constraint -> 2 H+, proton + 3-Phosphoglycerate + 2-Phosphoglycolate  (chloroplast)
   Genes: ((lcl_NC_003119.8_prot_YP_001381744.1_74 or lcl_NC_053044.1_prot_XP_039687831.1_1129 or lcl_NC_053045.1_prot_XP_039688976.1_1296 or lcl_NC_053047.1_prot_XP_039691188.1_1729 or lcl_NC_053048.1_prot_XP_039683191.1_5159) and At1g67090) or ((lcl_NC_003119.8_prot_YP_001381744.1_74 or lcl_NC_053044.1_prot_XP_039687831.1_1129 or lcl_NC_053045.1_prot_XP_039688976.1_1296 or lcl_NC_053047.1_prot_XP_039691188.1_1729 or lcl_NC_053048.1_prot_XP_039683191.1_5159) and At5g38410) or ((lcl_NC_003119.8_prot_YP_001381744.1_74 or lcl_NC_053044.1_prot_XP_039687831.1_1129 or lcl_NC_053045.1_prot_XP_039688976.1_1296 or lcl_NC_053047.1_prot_XP_039691188.1_1729 or lcl_NC_053048.1_prot_XP_039683191.1_5159) and At5g38420) or ((lcl_NC_003119.8_prot_YP_001381744.1_74 or lcl_NC_053044.1_prot_XP_039687831.1_1129 or lcl_NC_053045.1_prot_XP_039688976.1_1296 or lcl_NC_053047.1_prot_XP_039691188.1_1729 or lcl_NC_053048.1_prot_XP_039683191.1_5159) and At5g38430)

2. 2-phosphoglycolate phosphohydrolase (R01334), EC 3.1.3.18
   H2O, water + 2-Phosphoglycolate -> Orthophosphate + Glycolate  (chloroplast)
   Genes: LOC11436721 or lcl_NC_053048.1_prot_XP_003624218.1_2729

3. D-glycerate:NAD+ 2-oxidoreductase (R01388), EC 1.1.1.26, 1.1.1.29, 1.1.1.81
   NAD+ + Glycerate <-> NADH + Hydroxypyruvate  (chloroplast)
   Note: Imported from aragem model, gpr from Uniprot

Genes: LOC11436721, lcl_NC_053048.1_prot_XP_003624218.1_2729, lcl_NC_003119.8_prot_YP_001381744.1_74, lcl_NC_053044.1_prot_XP_039687831.1_1129, lcl_NC_053045.1_prot_XP_039688976.1_1296, lcl_NC_053047.1_prot_XP_039691188.1_1729, lcl_NC_053048.1_prot_XP_039683191.1_5159, At1g67090, At5g38410, At5g38420, At5g38430